One subsystem of KBase model GCF_000007805.1, a genome-scale metabolic model of Pseudomonas syringae pv. tomato str. DC3000: 7 reactions and 8 genes.
The model file names no subsystems; reactions are grouped by the subsystem or pathway that their identifiers have in BiGG, VMH, KEGG or MetaCyc, so a group may be only a fragment of its pathway.

1. Maltose alpha-D-glucosylmutase, EC 5.4.99.16
   Maltose ⇌ TRHL  (cytosol)
   Genes: treS [PSPTO_2761] and treS [PSPTO_2952]

2. cellobiose glucohydrolase, EC 3.2.1.21
   H2O + CELB → 2 beta-D-Glucose  (cytosol)
   Genes: (PSPTO_RS19100 [PSPTO_3694] and PSPTO_RS17160 [PSPTO_3318] and PSPTO_RS16375 [PSPTO_3170]) or bglX [PSPTO_4290]

3. beta-D-Glucose 1-phosphate 1,6-phosphomutase, EC 5.4.2.6
   beta-D-Glucose 1-phosphate ⇌ beta-D-Glucose 6-phosphate  (cytosol)
   Genes: PSPTO_RS18540 [PSPTO_3590] and PSPTO_RS04435 [PSPTO_0836]

4. Amylomaltase (maltotriose), EC 2.4.1.25, 2.4.1.8, 3.2.1.20
   Maltose + Amylotriose ⇌ D-Glucose + Maltotetraose  (cytosol)
   Genes: malQ [PSPTO_3127]

5. Amylomaltase (maltotetraose), EC 2.4.1.25, 2.4.1.8, 3.2.1.20
   Maltose + Maltotetraose ⇌ D-Glucose + Maltopentaose  (cytosol)
   Genes: malQ [PSPTO_3127]

6. Amylomaltase (maltopentaose), EC 2.4.1.25, 2.4.1.8, 3.2.1.20
   Maltose + Maltopentaose ⇌ D-Glucose + Maltohexaose  (cytosol)
   Genes: malQ [PSPTO_3127]

7. cellobiose glucohydrolase, EC 3.2.1.21, 3.2.1.74
   H2O + CELB → 2 D-Glucose  (cytosol)
   Genes: PSPTO_RS19100 [PSPTO_3694] and PSPTO_RS17160 [PSPTO_3318] and PSPTO_RS16375 [PSPTO_3170]

Genes: malQ, treS, PSPTO_RS19100, PSPTO_RS17160, PSPTO_RS16375, bglX, PSPTO_RS18540, PSPTO_RS04435

Subsystem: Starch and sucrose metabolism